starch degradation II in Brevundimonas naejangsanensis
Subsystem of Brevundimonas-naejangsanensis (paromita98/RECONSTRUCTION-OF-GENOME-SCALE-METABOLIC-MODEL), a genome-scale metabolic model of Brevundimonas naejangsanensis. It holds 4 reactions and 1 gene.

reaction | equation | compartment | EC | gene rule | PMID
rxn90034_c0: alpha or beta glcosidase (acting on maltotridecaose) | Maltotridecaose-e0 + 6 H2O → D-Glucose + 6 Maltose | extracellular space | 3.2.1.1 | NZ_CP032707_1_1658347_1656833 | -
rxn90035_c0: alpha or beta glcosidase (acting on maltooctaose) | 3 H2O + Maltooctaose-e0 → 4 Maltose | extracellular space | 3.2.1.1 | NZ_CP032707_1_1658347_1656833 | -
rxn90036_c0: alpha or beta glcosidase (acting on maltohexose) | 2 H2O + Maltohexaose-e0 → 3 Maltose | extracellular space | 3.2.1.1 | NZ_CP032707_1_1658347_1656833 | -
rxn90037_c0: alpha or beta glcosidase (acting on maltoundecaose) | 5 H2O + Maltoundecaose-e0 → D-Glucose + 5 Maltose | extracellular space | 3.2.1.1 | NZ_CP032707_1_1658347_1656833 | -